One subsystem of Lachnobacterium_bovis_NK4B19_[LacbovNK4B19_FD]-draft (thh32/MiMiC2), a genome-scale metabolic model of Lachnobacterium bovis NK4B19: 4 reactions and 1 gene.

1. Chorismate pyruvatemutase, EC 5.4.99.5
   Chorismate => Prephenate  (cytosol)

2. Deoxyguanosine:orthophosphate ribosyltransferase, EC 2.4.2.2, 2.4.2.4
   Phosphate + Deoxyguanosine <=> deoxyribose-1-phosphate + Guanine  (cytosol)
   Genes: scaffold00002_75116_73878

3. deoxyuridine:orthophosphate 2-deoxy-D-ribosyltransferase, EC 2.4.2.2, 2.4.2.4
   Phosphate + Deoxyuridine <=> Uracil + deoxyribose-1-phosphate  (cytosol)
   Genes: scaffold00002_75116_73878

4. Deoxyinosine:orthophosphate ribosyltransferase, EC 2.4.2.2, 2.4.2.4
   Phosphate + Deoxyinosine <=> HYXN + deoxyribose-1-phosphate  (cytosol)
   Genes: scaffold00002_75116_73878

Subsystem: salinosporamide A biosynthesis